Sc_iND750 (matthiaskoenig/cyfluxviz-toolbox): Exchange and demand reactions
Organism: Saccharomyces cerevisiae S288C
117 reactions.

Boundary reactions, extra_organism, leaves the system: 1 3 beta D Glucan; 4 Aminobutanoate; 5 Amino 4 oxopentanoate; 8 Amino 7 oxononanoate; L Arabinitol; Acetate; Acetaldehyde; Adenine; Adenosine; 2 Oxoglutarate; L Alanine; Allantoin; Allantoate; S Adenosyl L methionine; D Arabinose; L Arabinose; L Arginine; L Asparagine; L Aspartate; Biotin; Choline; Citrate; L Carnitine; Cytosine; L Cysteine; Cytidine; Deoxyadenosine; 7 8 Diaminononanoate; Deoxycytidine; Deoxyguanosine; Deoxyinosine; dTTP; Deoxyuridine; Ergosterol; Ethanol; FMN; Formate; D Fructose; Fumarate; D Galactose; D Glucosamine 6 phosphate; Glycolaldehyde; L Glutamine; L Glutamate; Glycine; Glycerol; Guanosine; Oxidized glutathione; Guanine; Hexadecanoate n C160; Hexadecenoate n C161; L Histidine; Hypoxanthine; L Isoleucine; Inosine; L Lactate; L Leucine; L Lysine; L Malate; Maltose; D Mannose; Melibiose; L Methionine; S Methyl L methionine; NMN; octadecanoate n C180; octadecenoate n C181; octadecadienoate n C182; Ornithine; Adenosine 3 5 bisphosphate; peptide; L Phenylalanine; R Pantothenate; L Proline; Putrescine; Pyruvate; D Ribose; Riboflavin; D Sorbitol; L Sorbitol; L Serine; Spermidine; Spermine; L Sorbose; Succinate; Sucrose; Thiamin; Thiamin monophosphate; Thiamine diphosphate; L Threonine; Thymine; Thymidine; Trehalose; L Tryptophan; tetradecanoate n C140; L Tyrosine; Uracil; Urea; Uridine; L Valine; Xanthine; Xanthosine; D Xylose; Xylitol; zymosterol; LDparticle_SC_c.

Boundary reactions, extra_organism, both ways: CO2; D Glucose; H2O; H; myo Inositol; potassium; Sodium; Ammonium; O2; Phosphate; Sulfate.